One subsystem of AGORA2 Streptococcus agalactiae GB00601, a genome-scale metabolic model of Streptococcus agalactiae GB00601, version 2.01: 17 reactions and 18 genes.

reaction | equation | compartment | EC | gene rule | PMID
O3-Acetyl-L-serine acetate-lyase (adding 3,4-dihydroxypyridin-1-yl) | 3,4-Dihydroxypyridine + O-Acetyl-L-serine <=> 3-(3,4-Dihydroxypyridin-1-yl)-L-alanine + Acetate + 2 H+ | cytosol | - | SAG0332_RS115610 or WP_000262522.1 | -
aspartate kinase, irreversible | L-aspartate + ATP => 4-Phospho-L-aspartate + ADP | cytosol | - | 1154923.3.174.peg | -
aspartate-semialdehyde dehydrogenase | L-Aspartate 4-semialdehyde + NADP+ + phosphate <=> 4-Phospho-L-aspartate + H+ + NADPH | cytosol | 1.2.1.11 | 1154923.3.730_2.peg | -
choline dehydrogenase | Choline + NAD+ => betaine aldehyde + H+ + NADH | cytosol | 1.1.1.-, 1.1.1.1 | SAG0332_RS116025 or QOR44_RS07990 [WP_001200719.1] or SAG0332_RS116030 | -
glycine cleavage complex | S-Aminomethyldihydrolipoylprotein + 5,6,7,8-Tetrahydrofolate => Dihydrolipolprotein + 5,10-Methylenetetrahydrofolate + Ammonium | cytosol | 2.1.2.10 | SAG0332_RS115895 or WP_000686116.1 | -
Glycine Hydroxymethyltransferase, Reversible | L-serine + 5,6,7,8-Tetrahydrofolate <=> Glycine + H2O + 5,10-Methylenetetrahydrofolate | cytosol | 2.1.2.1 | 1154923.3.1301.peg | -
Threonine Aldolase | L-threonine <=> Acetaldehyde + Glycine | cytosol | 4.1.2.5 | 1154923.3.1176.peg | -
glycerate dehydrogenase | H+ + 3-hydroxypyruvate + NADH <=> D-glycerate + NAD+ | cytosol | 1.1.1.29 | SAG0332_RS114545 or SAG0332_RS114545 or SAG0332_RS114545 | -
Glycerate dehydrogenase (NADP) | H+ + 3-hydroxypyruvate + NADPH <=> D-glycerate + NADP+ | cytosol | 1.1.1.79, 1.1.1.81 | SAG0332_RS114545 or SAG0332_RS114545 | -
homoserine dehydrogenase (NADH) | L-homoserine + NAD+ <=> L-Aspartate 4-semialdehyde + H+ + NADH | cytosol | 1.1.1.3 | 1154923.3.1256.peg | -
homoserine dehydrogenase (NADPH) | L-homoserine + NADP+ <=> L-Aspartate 4-semialdehyde + H+ + NADPH | cytosol | 1.1.1.3 | 1154923.3.1256.peg | -
homoserine kinase | ATP + L-homoserine => ADP + H+ + O-phosphonato-L-homoserine(2-) | cytosol | 2.7.1.39 | 1154923.3.1257_6.peg | -
Threonine Synthase | H2O + O-phosphonato-L-homoserine(2-) => phosphate + L-threonine | cytosol | 4.2.3.1 | 1154923.3.937.peg | -
L-Threonine Deaminase | L-threonine => 2-Oxobutanoate + Ammonium | cytosol | 4.3.1.19 | - | -
3-Phospho-D-glycerateNAD+ 2-oxidoreductase | 3-Phospho-D-glycerate + NAD+ <=> 3-phosphonatooxypyruvate(3-) + H+ + NADH | cytosol | 1.1.1.95 | 1154923.3.1642.peg | -
Phosphoserine Transaminase | 3-phosphonatooxypyruvate(3-) + L-glutamate => 2-Oxoglutarate + O-Phospho-L-serine | cytosol | 2.6.1.52 | 1154923.3.1640_2.peg | -
Phosphoserine Phosphatase (L-Serine) | H2O + O-Phospho-L-serine => phosphate + L-serine | cytosol | 3.1.3.3 | 1154923.3.1982_4.peg | -

Genes: SAG0332_RS115610, WP_000262522.1, 1154923.3.730_2.peg, 1154923.3.174.peg, SAG0332_RS116025, QOR44_RS07990, SAG0332_RS116030, SAG0332_RS115895, WP_000686116.1, 1154923.3.1301.peg, SAG0332_RS114545, 1154923.3.1256.peg, 1154923.3.1257_6.peg, 1154923.3.1642.peg, 1154923.3.1640_2.peg, 1154923.3.1982_4.peg, 1154923.3.1176.peg, 1154923.3.937.peg

Subsystem: Glycine, serine, alanine, and threonine metabolism